Metabolic pathways - Ectothiorhodospira haloalkaliphila (part 4 of 6)
KEGG pathway hhc01100
Organism: Ectothiorhodospira haloalkaliphila (Prokaryotes > Bacteria > other Gammaproteobacteria > Ectothiorhodospira)
Genes are placed on KEGG's reference pathway by orthology. The organism may not use every step.
Only part of this genome's gene assignments is listed here.

## Arginine biosynthesis, glutamate => acetylcitrulline => arginine (module M00845, partly present)
Step 8: N-(L-Arginino)succinate <=> L-Arginine + Fumarate. N-(L-Arginino)succinate <=> Fumarate + L-Arginine (R01086, EC 4.3.2.1). Catalysed by argininosuccinate lyase: M911_00180.

## De novo pyrimidine biosynthesis, glutamine (+ PRPP) => UMP (module M00051, partly present)
Step 1: L-Glutamine <=> Carbamoyl phosphate. 2 ATP + L-Glutamine + HCO3- + H2O <=> 2 ADP + Orthophosphate + L-Glutamate + Carbamoyl phosphate (R00575, EC 6.3.5.5). Catalysed by carbamoyl-phosphate synthase large subunit: carB (M911_04475); carbamoyl-phosphate synthase small subunit: M911_04470.
Step 2: Carbamoyl phosphate <=> N-Carbamoyl-L-aspartate. Carbamoyl phosphate + L-Aspartate <=> Orthophosphate + N-Carbamoyl-L-aspartate (R01397, EC 2.1.3.2). Catalysed by aspartate carbamoyltransferase catalytic subunit: pyrB (M911_15040).
Step 3: N-Carbamoyl-L-aspartate <=> (S)-Dihydroorotate. (S)-Dihydroorotate + H2O <=> N-Carbamoyl-L-aspartate (R01993, EC 3.5.2.3). Catalysed by dihydroorotase: M911_12510, M911_15045.
Step 4: (S)-Dihydroorotate <=> Orotate. (S)-Dihydroorotate + NAD+ <=> Orotate + H+ + NADH (R01869, EC 1.3.1.14). Catalysed by dihydroorotate dehydrogenase (NAD+) catalytic subunit: M911_16645.
Step 5: Orotate + 5-Phospho-alpha-D-ribose 1-diphosphate <=> Orotidine 5'-phosphate. Orotidine 5'-phosphate + Diphosphate <=> Orotate + 5-Phospho-alpha-D-ribose 1-diphosphate (R01870, EC 2.4.2.10). Catalysed by orotate phosphoribosyltransferase: pyrE (M911_00640).
Step 6: Orotidine 5'-phosphate <=> UMP. Orotidine 5'-phosphate <=> UMP + CO2 (R00965, EC 4.1.1.23). Catalysed by orotidine-5'-phosphate decarboxylase: M911_08355.

## Leucine degradation, leucine => acetoacetate + acetyl-CoA (module M00036, partly present)
Step 1: L-Leucine <=> 4-Methyl-2-oxopentanoate. L-Leucine + 2-Oxoglutarate <=> 4-Methyl-2-oxopentanoate + L-Glutamate (R01090, EC 2.6.1.42). Catalysed by branched-chain amino acid aminotransferase: M911_01645.
Step 2: 4-Methyl-2-oxopentanoate + Enzyme N6-(lipoyl)lysine => [Dihydrolipoyllysine-residue (2-methylpropanoyl)transferase] S-(3-methylbutanoyl)dihydrolipoyllysine. Reaction R07601 then R07602.
Step 3: [Dihydrolipoyllysine-residue (2-methylpropanoyl)transferase] S-(3-methylbutanoyl)dihydrolipoyllysine <=> 3-Methylbutanoyl-CoA + Enzyme N6-(dihydrolipoyl)lysine. Reaction R04097.
Step 4: Enzyme N6-(dihydrolipoyl)lysine <=> Enzyme N6-(lipoyl)lysine. Reaction R07618 (M911_00495, M911_12495, M911_14750), as in step 3 of module M00011.
Step 5: From the product of step 3: 3-Methylbutanoyl-CoA <=> 3-Methylcrotonyl-CoA. 3-Methylbutanoyl-CoA + FAD <=> 3-Methylcrotonyl-CoA + FADH2 (R04095, EC 1.3.8.4). Catalysed by isovaleryl-CoA dehydrogenase: M911_15725.
Step 6: 3-Methylcrotonyl-CoA <=> 3-Methylglutaconyl-CoA. ATP + 3-Methylcrotonyl-CoA + HCO3- <=> ADP + Orthophosphate + 3-Methylglutaconyl-CoA (R04138, EC 6.4.1.4). Catalysed by 3-methylcrotonyl-CoA carboxylase alpha subunit: M911_15710; 3-methylcrotonyl-CoA carboxylase beta subunit: M911_15720.
Step 7: 3-Methylglutaconyl-CoA <=> (S)-3-Hydroxy-3-methylglutaryl-CoA. (S)-3-Hydroxy-3-methylglutaryl-CoA <=> 3-Methylglutaconyl-CoA + H2O (R02085, EC 4.2.1.18). Catalysed by methylglutaconyl-CoA hydratase: M911_15715.
Step 8: (S)-3-Hydroxy-3-methylglutaryl-CoA <=> Acetoacetate. (S)-3-Hydroxy-3-methylglutaryl-CoA <=> Acetyl-CoA + Acetoacetate (R01360, EC 4.1.3.4). Catalysed by hydroxymethylglutaryl-CoA lyase: M911_15700.

## Thiamine biosynthesis, prokaryotes, AIR (+ DXP/glycine) => TMP/TPP (module M00895, partly present)
Step 1: Sulfur-carrier protein <=> Adenylyl-[sulfur-carrier protein]. Reaction R07459.
Step 2: Adenylyl-[sulfur-carrier protein] <=> Thiocarboxy-[sulfur-carrier protein]. Reaction R07461.
Step 3: New starting compound: Glycine <=> Iminoglycine. Glycine + Oxygen <=> Iminoglycine + Hydrogen peroxide (R07463, EC 1.4.3.19). Catalysed by glycine oxidase: M911_16545.
Step 4: 1-Deoxy-D-xylulose 5-phosphate + Iminoglycine + Thiocarboxy-[sulfur-carrier protein] <=> 2-[(2R,5Z)-2-Carboxy-4-methylthiazol-5(2H)-ylidene]ethyl phosphate. 1-Deoxy-D-xylulose 5-phosphate + Iminoglycine + Thiocarboxy-[sulfur-carrier protein] <=> 2-[(2R,5Z)-2-Carboxy-4-methylthiazol-5(2H)-ylidene]ethyl phosphate + Sulfur-carrier protein + 2 H2O (R10247, EC 2.8.1.10). Catalysed by thiazole synthase: M911_16560.
Step 5: 2-[(2R,5Z)-2-Carboxy-4-methylthiazol-5(2H)-ylidene]ethyl phosphate <=> 2-(2-Carboxy-4-methylthiazol-5-yl)ethyl phosphate. Reaction R09977.
Step 6: New starting compound: Aminoimidazole ribotide <=> 4-Amino-2-methyl-5-(phosphooxymethyl)pyrimidine. Aminoimidazole ribotide + S-Adenosyl-L-methionine <=> 4-Amino-2-methyl-5-(phosphooxymethyl)pyrimidine + 5'-Deoxyadenosine + L-Methionine + Formate + CO (R03472, EC 4.1.99.17). Catalysed by phosphomethylpyrimidine synthase: M911_02470.
Step 7: 4-Amino-2-methyl-5-(phosphooxymethyl)pyrimidine <=> 4-Amino-5-hydroxymethyl-2-methylpyrimidine diphosphate. ATP + 4-Amino-2-methyl-5-(phosphooxymethyl)pyrimidine <=> ADP + 4-Amino-5-hydroxymethyl-2-methylpyrimidine diphosphate (R04509, EC 2.7.4.7). Catalysed by hydroxymethylpyrimidine/phosphomethylpyrimidine kinase: M911_07320.
Step 8: 4-Amino-5-hydroxymethyl-2-methylpyrimidine diphosphate + 2-(2-Carboxy-4-methylthiazol-5-yl)ethyl phosphate <=> Thiamin monophosphate. 4-Amino-5-hydroxymethyl-2-methylpyrimidine diphosphate + 2-(2-Carboxy-4-methylthiazol-5-yl)ethyl phosphate <=> Thiamin monophosphate + Diphosphate + CO2 (R10712, EC 2.5.1.3). Catalysed by thiamine-phosphate pyrophosphorylase: M911_03540.
Step 9: Thiamin monophosphate <=> Thiamin diphosphate. ATP + Thiamin monophosphate <=> ADP + Thiamin diphosphate (R00617, EC 2.7.4.16). Catalysed by thiamine-monophosphate kinase: M911_08560.

## Pyridoxal phosphate biosynthesis, erythrose-4P => pyridoxal-P (module M00124, partly present)
Step 1: D-Erythrose 4-phosphate <=> 4-Phospho-D-erythronate. Reaction R01825.
Step 2: 4-Phospho-D-erythronate <=> 2-Oxo-3-hydroxy-4-phosphobutanoate. Reaction R04210.
Step 3: 2-Oxo-3-hydroxy-4-phosphobutanoate <=> O-Phospho-4-hydroxy-L-threonine. O-Phospho-4-hydroxy-L-threonine + 2-Oxoglutarate <=> 2-Oxo-3-hydroxy-4-phosphobutanoate + L-Glutamate (R05085, EC 2.6.1.52). Catalysed by phosphoserine aminotransferase: M911_08300.
Step 4: O-Phospho-4-hydroxy-L-threonine <=> 2-Amino-3-oxo-4-phosphonooxybutyrate. O-Phospho-4-hydroxy-L-threonine + NAD+ <=> 2-Amino-3-oxo-4-phosphonooxybutyrate + NADH + H+ (R05681, EC 1.1.1.262). Catalysed by 4-hydroxythreonine-4-phosphate dehydrogenase: M911_03325.
Step 5: 2-Amino-3-oxo-4-phosphonooxybutyrate <=> 3-Amino-2-oxopropyl phosphate. 2-Amino-3-oxo-4-phosphonooxybutyrate <=> 3-Amino-2-oxopropyl phosphate + CO2 (R07406, EC 1.1.1.262). Catalysed by 4-hydroxythreonine-4-phosphate dehydrogenase: M911_03325.
Step 6: 3-Amino-2-oxopropyl phosphate <=> Pyridoxine phosphate. 3-Amino-2-oxopropyl phosphate + 1-Deoxy-D-xylulose 5-phosphate <=> Pyridoxine phosphate + Orthophosphate + 2 H2O (R05838, EC 2.6.99.2). Catalysed by pyridoxine 5-phosphate synthase: M911_05245.
Step 7: Pyridoxine phosphate <=> Pyridoxal phosphate. Pyridoxine phosphate + Oxygen <=> Hydrogen peroxide + Pyridoxal phosphate (R00278, EC 1.4.3.5). Catalysed by pyridoxamine 5'-phosphate oxidase: M911_05500.

## Trehalose biosynthesis, D-glucose-1P => trehalose (module M00565, partly present)
Step 1: D-Glucose 1-phosphate <=> ADP-glucose. Reaction R00948 (glgC), as in step 3 of module M00854.
Step 2: ADP-glucose <=> Amylose. Reaction R02421 (M911_03675), as in step 4 of module M00854.
Step 3: Amylose <=> Starch. Reaction R02110 (M911_08170), as in step 5 of module M00854.
Step 4: Starch <=> Maltodextrin. Starch + n H2O <=> (n+1) Maltodextrin (R11261, EC 3.2.1.68). Catalysed by isoamylase: M911_04190, M911_15340.
Step 5: Maltodextrin <=> 1-alpha-D-[(1->4)-alpha-D-Glucosyl](n-1)-alpha-D-glucopyranoside. Reaction R01824.
Step 6: 1-alpha-D-[(1->4)-alpha-D-Glucosyl](n-1)-alpha-D-glucopyranoside <=> alpha,alpha-Trehalose. 1-alpha-D-[(1->4)-alpha-D-Glucosyl](n-1)-alpha-D-glucopyranoside + H2O <=> alpha,alpha-Trehalose + Maltodextrin (R11256, EC 3.2.1.141). Catalysed by maltooligosyltrehalose trehalohydrolase: M911_14670.

## Pyrimidine deoxyribonucleotide biosynthesis, UDP => dTTP (module M00938, partly present)
Step 1: UDP <=> dUDP. Reaction R02018 (M911_03285), as in step 7 of module M00053.
Step 2: dUDP <=> dUTP. Reaction R02331 (M911_10775), as in step 8 of module M00053.
Step 3: dUTP <=> dUMP. dUTP + H2O <=> dUMP + Diphosphate (R02100, EC 3.6.1.23). Catalysed by dUTP diphosphatase: M911_00620.
Step 4: dUMP <=> dTMP. dUMP + 5,10-Methylenetetrahydrofolate <=> Dihydrofolate + dTMP (R02101, EC 2.1.1.45). Catalysed by thymidylate synthase: M911_13655.
Step 5: dTMP <=> dTDP. Reaction R02094.
Step 6: dTDP <=> dTTP. ATP + dTDP <=> ADP + dTTP (R02093, EC 2.7.4.6). Catalysed by nucleoside-diphosphate kinase: M911_10775.

## UDP-MurNAc biosynthesis, Fru-6P => UDP-MurNAc (module M00995, partly present)
Step 1: D-Fructose 6-phosphate <=> D-Glucosamine 6-phosphate. L-Glutamine + D-Fructose 6-phosphate <=> L-Glutamate + D-Glucosamine 6-phosphate (R00768, EC 2.6.1.16). Catalysed by glutamine---fructose-6-phosphate transaminase (isomerizing): M911_16710.
Step 2: D-Glucosamine 6-phosphate <=> alpha-D-Glucosamine 1-phosphate. alpha-D-Glucosamine 1-phosphate <=> D-Glucosamine 6-phosphate (R02060, EC 5.4.2.10). Catalysed by phosphoglucosamine mutase: M911_04505.
Step 3: alpha-D-Glucosamine 1-phosphate <=> N-Acetyl-alpha-D-glucosamine 1-phosphate. Reaction R05332.
Step 4: N-Acetyl-alpha-D-glucosamine 1-phosphate <=> UDP-N-acetyl-alpha-D-glucosamine. Reaction R00416.
Step 5: UDP-N-acetyl-alpha-D-glucosamine <=> UDP-N-acetyl-3-(1-carboxyvinyl)-D-glucosamine. Phosphoenolpyruvate + UDP-N-acetyl-alpha-D-glucosamine <=> UDP-N-acetyl-3-(1-carboxyvinyl)-D-glucosamine + Orthophosphate (R00660, EC 2.5.1.7). Catalysed by UDP-N-acetylglucosamine 1-carboxyvinyltransferase: M911_02565.
Step 6: UDP-N-acetyl-3-(1-carboxyvinyl)-D-glucosamine <=> UDP-N-acetylmuramate. UDP-N-acetylmuramate + NAD+ <=> UDP-N-acetyl-3-(1-carboxyvinyl)-D-glucosamine + NADH + H+ (R03191, EC 1.3.1.98). Catalysed by UDP-N-acetylmuramate dehydrogenase: M911_02705. Alternatively: UDP-N-acetylmuramate + NADP+ <=> UDP-N-acetyl-3-(1-carboxyvinyl)-D-glucosamine + NADPH + H+ (R03192, EC 1.3.1.98). Catalysed by UDP-N-acetylmuramate dehydrogenase: M911_02705.

## NAD biosynthesis, aspartate => quinolinate => NAD (module M00115, partly present)
Step 1: L-Aspartate <=> Iminoaspartate. L-Aspartate + Oxygen <=> Iminoaspartate + Hydrogen peroxide (R00481, EC 1.4.3.16). Catalysed by L-aspartate oxidase: M911_05180.
Step 2: Iminoaspartate <=> Quinolinate. Quinolinate + 2 H2O + Orthophosphate <=> Iminoaspartate + Glycerone phosphate (R04292, EC 2.5.1.72). Catalysed by quinolinate synthase: M911_01160.
Step 3: Quinolinate <=> Nicotinate D-ribonucleotide. Nicotinate D-ribonucleotide + Diphosphate + CO2 <=> Quinolinate + 5-Phospho-alpha-D-ribose 1-diphosphate (R03348, EC 2.4.2.19). Catalysed by nicotinate-nucleotide pyrophosphorylase (carboxylating): M911_12720.
Step 4: Nicotinate D-ribonucleotide <=> Deamino-NAD+. ATP + Nicotinate D-ribonucleotide <=> Diphosphate + Deamino-NAD+ (R03005, EC 2.7.7.18). Catalysed by nicotinate-nucleotide adenylyltransferase: M911_11560.
Step 5: Deamino-NAD+ <=> NAD+. Reaction R00189 or R00257.

## Pantothenate biosynthesis, valine/L-aspartate => pantothenate (module M00119, partly present)
Step 1: L-Valine <=> 3-Methyl-2-oxobutanoic acid. Reaction R01214 (M911_01645), as in step 5 of module M00019.
Step 2: 3-Methyl-2-oxobutanoic acid <=> 2-Dehydropantoate. 5,10-Methylenetetrahydrofolate + 3-Methyl-2-oxobutanoic acid + H2O <=> Tetrahydrofolate + 2-Dehydropantoate (R01226, EC 2.1.2.11). Catalysed by 3-methyl-2-oxobutanoate hydroxymethyltransferase: panB (M911_03625).
Step 3: 2-Dehydropantoate <=> (R)-Pantoate. Reaction R02472.
Step 4: New starting compound: L-Aspartate <=> beta-Alanine. L-Aspartate <=> beta-Alanine + CO2 (R00489, EC 4.1.1.11). Catalysed by aspartate 1-decarboxylase: M911_03615.
Step 5: (R)-Pantoate + beta-Alanine <=> Pantothenate. ATP + (R)-Pantoate + beta-Alanine <=> AMP + Diphosphate + Pantothenate (R02473, EC 6.3.2.1). Catalysed by pantoate--beta-alanine ligase: M911_03620.

## Glycine cleavage system (module M00621, partly present)
Step 1: Glycine + Lipoylprotein <=> [Protein]-S8-aminomethyldihydrolipoyllysine + CO2 (R03425, EC 1.4.4.2). Catalysed by glycine cleavage system P protein (glycine dehydrogenase) subunit 2: M911_13690.
Step 2: [Protein]-S8-aminomethyldihydrolipoyllysine + Tetrahydrofolate <=> Dihydrolipoylprotein + 5,10-Methylenetetrahydrofolate + Ammonia (R04125, EC 2.1.2.10). Catalysed by glycine cleavage system T protein (aminomethyltransferase): M911_13720.
Step 3: Dihydrolipoylprotein <=> Lipoylprotein. Dihydrolipoylprotein + NAD+ <=> Lipoylprotein + NADH + H+ (R03815, EC 1.8.1.4). Catalysed by dihydrolipoyl dehydrogenase: M911_00495, M911_12495, M911_14750.
Step 4: From the substrate of step 2: Glycine + Tetrahydrofolate <=> Ammonia + 5,10-Methylenetetrahydrofolate. Glycine + Tetrahydrofolate + NAD+ <=> 5,10-Methylenetetrahydrofolate + Ammonia + CO2 + NADH + H+ (R01221, EC 1.4.1.27). Catalysed by glycine cleavage system P protein (glycine dehydrogenase) subunit 2: M911_13690; dihydrolipoyl dehydrogenase: M911_00495, M911_12495, M911_14750; glycine cleavage system T protein (aminomethyltransferase): M911_13720; glycine cleavage system H protein: M911_11210.

## Fatty acid biosynthesis, initiation (module M00082, partly present)
Step 1: Acetyl-CoA <=> Malonyl-CoA. ATP + Acetyl-CoA + HCO3- <=> ADP + Orthophosphate + Malonyl-CoA (R00742, EC 6.4.1.2). Catalysed by acetyl-CoA carboxylase, biotin carboxylase subunit: M911_07690; acetyl-CoA carboxylase carboxyl transferase subunit alpha: M911_05435.
Step 2: Malonyl-CoA <=> Malonyl-[acyl-carrier protein]. Malonyl-CoA + Acyl-carrier protein <=> CoA + Malonyl-[acyl-carrier protein] (R01626, EC 2.3.1.39). Catalysed by [acyl-carrier-protein] S-malonyltransferase: M911_09015.
Step 3: From the substrate of step 1: Acetyl-CoA <=> Acetyl-[acyl-carrier protein]. Reaction R01624.
Step 4: Acetyl-[acyl-carrier protein] + Malonyl-[acyl-carrier protein] <=> Acetoacetyl-[acp]. Reaction R04355 (M911_09000), as in step 1 of module M00083.
  Alternative to steps 3-4: Acetyl-CoA + Malonyl-[acyl-carrier protein] <=> Acetoacetyl-[acp]. Acetyl-CoA + Malonyl-[acyl-carrier protein] <=> Acetoacetyl-[acp] + CoA + CO2 (R10707, EC 2.3.1.180). Catalysed by 3-oxoacyl-[acyl-carrier-protein] synthase III: M911_09580.

## Adenine ribonucleotide degradation, AMP => Urate (module M00958, partly present)
Step 1: AMP <=> IMP. Reaction R00181.
Step 2: IMP <=> Inosine. IMP + H2O <=> Inosine + Orthophosphate (R01126, EC 3.1.3.5). Catalysed by 5'/3'-nucleotidase: M911_07120; 5'-nucleotidase / UDP-sugar diphosphatase: M911_13405.
Step 3: From the substrate of step 1: AMP <=> Adenosine. AMP + H2O <=> Adenosine + Orthophosphate (R00183, EC 3.1.3.5). Catalysed by 5'/3'-nucleotidase: M911_07120; 5'-nucleotidase / UDP-sugar diphosphatase: M911_13405.
Step 4: Adenosine <=> Inosine. Adenosine + H2O <=> Inosine + Ammonia (R01560, EC 3.5.4.4). Catalysed by purine-nucleoside/S-methyl-5'-thioadenosine phosphorylase / adenosine deaminase: M911_15170.
Step 5: Inosine <=> Hypoxanthine. Inosine + Orthophosphate <=> Hypoxanthine + alpha-D-Ribose 1-phosphate (R01863, EC 2.4.2.1). Catalysed by purine-nucleoside/S-methyl-5'-thioadenosine phosphorylase / adenosine deaminase: M911_15170.
Step 6: Hypoxanthine <=> Xanthine. Reaction R01768 or R01769.
Step 7: Xanthine <=> Urate. Reaction R02103 or R02107.

## Tyrosine biosynthesis, chorismate => HPP => tyrosine (module M00025, partly present)
Step 1: Chorismate <=> Prephenate (R01715, EC 5.4.99.5). Catalysed by chorismate mutase / prephenate dehydratase: M911_08310.
Step 2: Prephenate <=> 3-(4-Hydroxyphenyl)pyruvate. Prephenate + NAD+ <=> 3-(4-Hydroxyphenyl)pyruvate + CO2 + NADH + H+ (R01728, EC 1.3.1.12). Catalysed by prephenate dehydrogenase: M911_08320.
Step 3: 3-(4-Hydroxyphenyl)pyruvate <=> L-Tyrosine. L-Tyrosine + 2-Oxoglutarate <=> 3-(4-Hydroxyphenyl)pyruvate + L-Glutamate (R00734, EC 2.6.1.1, 2.6.1.9). Catalysed by aspartate aminotransferase: M911_06880; histidinol-phosphate aminotransferase: M911_02585, M911_08315.

## C1-unit interconversion, prokaryotes (module M00140, partly present)
Step 1: Tetrahydrofolate <=> 5,10-Methylenetetrahydrofolate. Reaction R00945 (glyA), as in step 1 of module M00346.
Step 2: 5,10-Methylenetetrahydrofolate <=> 5,10-Methenyltetrahydrofolate. 5,10-Methylenetetrahydrofolate + NADP+ <=> 5,10-Methenyltetrahydrofolate + NADPH (R01220, EC 1.5.1.5). Catalysed by methylenetetrahydrofolate dehydrogenase (NADP+) / methenyltetrahydrofolate cyclohydrolase: M911_03870.
Step 3: 5,10-Methenyltetrahydrofolate <=> 10-Formyltetrahydrofolate. 5,10-Methenyltetrahydrofolate + H2O <=> 10-Formyltetrahydrofolate + H+ (R01655, EC 3.5.4.9). Catalysed by methylenetetrahydrofolate dehydrogenase (NADP+) / methenyltetrahydrofolate cyclohydrolase: M911_03870.
Step 4: 10-Formyltetrahydrofolate <=> Tetrahydrofolate. Reaction R00943.

## Isoleucine biosynthesis, pyruvate => 2-oxobutanoate (module M00535, partly present)
Step 1: Pyruvate <=> (R)-2-Methylmalate. Reaction R07399.
Step 2: (R)-2-Methylmalate <=> 2-Methylmaleate. (R)-2-Methylmalate <=> 2-Methylmaleate + H2O (R03896, EC 4.2.1.35). Catalysed by 3-isopropylmalate/(R)-2-methylmalate dehydratase large subunit: M911_05920; 3-isopropylmalate/(R)-2-methylmalate dehydratase small subunit: M911_05925.
Step 3: 2-Methylmaleate <=> D-erythro-3-Methylmalate. 2-Methylmaleate + H2O <=> D-erythro-3-Methylmalate (R03898, EC 4.2.1.35). Catalysed by 3-isopropylmalate/(R)-2-methylmalate dehydratase large subunit: M911_05920; 3-isopropylmalate/(R)-2-methylmalate dehydratase small subunit: M911_05925.
Step 4: D-erythro-3-Methylmalate <=> 2-Oxobutanoate. 2-Oxobutanoate + CO2 + NADH + H+ <=> D-erythro-3-Methylmalate + NAD+ (R00994, EC 1.1.1.85). Catalysed by 3-isopropylmalate dehydrogenase: M911_05930.

## Thiamine salvage pathway, HMP/HET => TMP (module M00899, partly present)
Step 1: 5-(2-Hydroxyethyl)-4-methylthiazole <=> 4-Methyl-5-(2-phosphooxyethyl)thiazole. Reaction R04448.
Step 2: New starting compound: 4-Amino-5-hydroxymethyl-2-methylpyrimidine <=> 4-Amino-2-methyl-5-(phosphooxymethyl)pyrimidine. ATP + 4-Amino-5-hydroxymethyl-2-methylpyrimidine <=> ADP + 4-Amino-2-methyl-5-(phosphooxymethyl)pyrimidine (R03471, EC 2.7.1.49). Catalysed by hydroxymethylpyrimidine/phosphomethylpyrimidine kinase: M911_07320.
Step 3: 4-Amino-2-methyl-5-(phosphooxymethyl)pyrimidine <=> 4-Amino-5-hydroxymethyl-2-methylpyrimidine diphosphate. Reaction R04509 (M911_07320), as in step 7 of module M00895.
Step 4: 4-Amino-5-hydroxymethyl-2-methylpyrimidine diphosphate + 4-Methyl-5-(2-phosphooxyethyl)thiazole <=> Thiamin monophosphate. 4-Amino-5-hydroxymethyl-2-methylpyrimidine diphosphate + 4-Methyl-5-(2-phosphooxyethyl)thiazole <=> Diphosphate + Thiamin monophosphate (R03223, EC 2.5.1.3). Catalysed by thiamine-phosphate pyrophosphorylase: M911_03540.

## UDP-MurNAc biosynthesis, anhMurNAc => UDP-MurNAc (module M00996, partly present)
Step 1: 1,6-Anhydro-N-acetyl-beta-muramate <=> N-Acetylmuramic acid 6-phosphate. ATP + 1,6-Anhydro-N-acetyl-beta-muramate + H2O <=> ADP + N-Acetylmuramic acid 6-phosphate (R12755, EC 2.7.1.170). Catalysed by anhydro-N-acetylmuramic acid kinase: M911_03600.
Step 2: N-Acetylmuramic acid 6-phosphate <=> N-Acetylmuramate. Reaction R11785.
Step 3: N-Acetylmuramate <=> N-Acetylmuramic acid alpha-1-phosphate. N-Acetylmuramate + ATP <=> N-Acetylmuramic acid alpha-1-phosphate + ADP (R11024, EC 2.7.1.221). Catalysed by N-acetylmuramate 1-kinase: M911_15345.
Step 4: N-Acetylmuramic acid alpha-1-phosphate <=> UDP-N-acetylmuramate. N-Acetylmuramic acid alpha-1-phosphate + UTP <=> UDP-N-acetylmuramate + Diphosphate (R11025, EC 2.7.7.99). Catalysed by N-acetyl-alpha-D-muramate 1-phosphate uridylyltransferase: M911_15350.

## Serine biosynthesis, glycerate-3P => serine (module M00020, partly present)
Step 1: 3-Phospho-D-glycerate <=> 3-Phosphonooxypyruvate. 3-Phospho-D-glycerate + NAD+ <=> 3-Phosphonooxypyruvate + NADH + H+ (R01513, EC 1.1.1.95). Catalysed by D-3-phosphoglycerate dehydrogenase / 2-oxoglutarate reductase: M911_08305.
Step 2: 3-Phosphonooxypyruvate <=> O-Phospho-L-serine. O-Phospho-L-serine + 2-Oxoglutarate <=> 3-Phosphonooxypyruvate + L-Glutamate (R04173, EC 2.6.1.52). Catalysed by phosphoserine aminotransferase: M911_08300.
Step 3: O-Phospho-L-serine <=> L-Serine. Reaction R00582.

## Methionine degradation (module M00035, partly present)
Step 1: L-Methionine <=> S-Adenosyl-L-methionine. Orthophosphate + Diphosphate + S-Adenosyl-L-methionine <=> ATP + L-Methionine + H2O (R00177, EC 2.5.1.6). Catalysed by S-adenosylmethionine synthetase: M911_05550.
Step 2: S-Adenosyl-L-methionine <=> S-Adenosyl-L-homocysteine. Reaction R04858.
Step 3: S-Adenosyl-L-homocysteine <=> L-Homocysteine. S-Adenosyl-L-homocysteine + H2O <=> Adenosine + L-Homocysteine (R00192, EC 3.13.2.1). Catalysed by adenosylhomocysteinase: M911_14755.
Step 4: L-Serine + L-Homocysteine <=> L-Cystathionine. Reaction R01290.

## Polyamine biosynthesis, arginine => agmatine => putrescine => spermidine (module M00133, partly present)
Step 1: L-Arginine <=> Agmatine. L-Arginine <=> Agmatine + CO2 (R00566, EC 4.1.1.19). Catalysed by arginine decarboxylase: M911_01340.
Step 2: Agmatine <=> Putrescine. Reaction R01157.
Step 3: New starting compound: S-Adenosyl-L-methionine <=> S-Adenosylmethioninamine. Reaction R00178.
Step 4: S-Adenosylmethioninamine + Putrescine <=> Spermidine. S-Adenosylmethioninamine + Putrescine <=> 5'-Methylthioadenosine + Spermidine (R01920, EC 2.5.1.16). Catalysed by spermidine synthase: M911_12900.

## Glycogen degradation, glycogen => glucose-6P (module M00855, partly present)
Step 1: Starch <=> D-Glucose 1-phosphate. Starch + Orthophosphate <=> Amylose + D-Glucose 1-phosphate (R02111, EC 2.4.1.1). Catalysed by glycogen phosphorylase: M911_01520; 4-alpha-glucanotransferase: M911_08185.
Step 2: D-Glucose 1-phosphate <=> D-Glucose 6-phosphate (R08639, EC 5.4.2.2). Catalysed by phosphoglucomutase: M911_10680; phosphomannomutase / phosphoglucomutase: M911_00625.

## Guanine ribonucleotide degradation, GMP => Urate (module M00959, partly present)
Step 1: GMP <=> Guanosine. GMP + H2O <=> Guanosine + Orthophosphate (R01227, EC 3.1.3.5). Catalysed by 5'/3'-nucleotidase: M911_07120; 5'-nucleotidase / UDP-sugar diphosphatase: M911_13405.
Step 2: Guanosine <=> Guanine. Guanosine + Orthophosphate <=> Guanine + alpha-D-Ribose 1-phosphate (R02147, EC 2.4.2.1). Catalysed by purine-nucleoside/S-methyl-5'-thioadenosine phosphorylase / adenosine deaminase: M911_15170.
Step 3: Guanine <=> Xanthine. Reaction R01676.
Step 4: Xanthine <=> Urate. Reaction R02103 or R02107.

## GDP-DDmanHep biosynthesis, sedoheptulose-7P => GDP-DDmanHep (module M01028, partly present)
Step 1: Sedoheptulose 7-phosphate <=> D-glycero-alpha-D-manno-Heptose 7-phosphate (R09769, EC 5.3.1.28). Catalysed by D-sedoheptulose 7-phosphate isomerase: M911_02630.
Step 2: D-glycero-alpha-D-manno-Heptose 7-phosphate <=> D-glycero-alpha-D-manno-Heptose 1,7-bisphosphate. Reaction R09770.
Step 3: D-glycero-alpha-D-manno-Heptose 1,7-bisphosphate <=> D-glycero-alpha-D-manno-Heptose 1-phosphate. D-glycero-alpha-D-manno-Heptose 1,7-bisphosphate + H2O <=> D-glycero-alpha-D-manno-Heptose 1-phosphate + Orthophosphate (R09771, EC 3.1.3.83). Catalysed by D-glycero-D-manno-heptose 1,7-bisphosphate phosphatase: M911_16500.
Step 4: D-glycero-alpha-D-manno-Heptose 1-phosphate <=> GDP-D-glycero-alpha-D-manno-heptose. Reaction R09772.

## UDP-GalNAcA biosynthesis, UDP-GlcNAc => UDP-GalNAcA (module M01036, partly present)
Step 1: UDP-N-acetyl-alpha-D-glucosamine <=> UDP-N-acetyl-2-amino-2-deoxy-D-glucuronate. UDP-N-acetyl-alpha-D-glucosamine + 2 NAD+ + H2O <=> UDP-N-acetyl-2-amino-2-deoxy-D-glucuronate + 2 NADH + 2 H+ (R00421, EC 1.1.1.136). Catalysed by UDP-N-acetyl-D-glucosamine/UDP-N-acetyl-D-galactosamine dehydrogenase: M911_10505.
Step 2: UDP-N-acetyl-2-amino-2-deoxy-D-glucuronate <=> UDP-N-acetyl-D-galactosaminuronic acid. Reaction R08706.
Step 3: From the substrate of step 1: UDP-N-acetyl-alpha-D-glucosamine <=> UDP-N-acetyl-D-galactosamine. Reaction R00418.
Step 4: UDP-N-acetyl-D-galactosamine <=> UDP-N-acetyl-D-galactosaminuronic acid. UDP-N-acetyl-D-galactosamine + 2 NAD+ + H2O <=> UDP-N-acetyl-D-galactosaminuronic acid + 2 NADH + 2 H+ (R06894, EC 1.1.1.-). Catalysed by UDP-N-acetyl-D-glucosamine/UDP-N-acetyl-D-galactosamine dehydrogenase: M911_10505.

## Further reactions
  3-Oxohexanoyl-CoA <=> Butanoyl-CoA + Acetyl-CoA. Acetyl-CoA + Butanoyl-CoA <=> CoA + 3-Oxohexanoyl-CoA (R01177, EC 2.3.1.9). Catalysed by acetyl-CoA C-acetyltransferase: M911_13575.
  Acetoacetyl-CoA <=> Acetyl-CoA. 2 Acetyl-CoA <=> CoA + Acetoacetyl-CoA (R00238, EC 2.3.1.9). Catalysed by acetyl-CoA C-acetyltransferase: M911_13575.
  2-Hydroxymuconate <=> gamma-Oxalocrotonate (R03966, EC 5.3.2.6). Catalysed by 4-oxalocrotonate tautomerase: M911_12625.
  2-Hydroxy-5-methyl-cis,cis-muconate <=> 2-Oxo-5-methyl-cis-muconate (R05389, EC 5.3.2.6). Catalysed by 4-oxalocrotonate tautomerase: M911_12625.
  2-Oxoglutarate + Acetyl-CoA <=> (R)-2-Hydroxybutane-1,2,4-tricarboxylate. Acetyl-CoA + H2O + 2-Oxoglutarate <=> (R)-2-Hydroxybutane-1,2,4-tricarboxylate + CoA (R00271, EC 2.3.3.14). Catalysed by homocitrate synthase NifV: M911_10550.
  Acetoacetyl-CoA <=> (R)-3-Hydroxybutanoyl-CoA. (R)-3-Hydroxybutanoyl-CoA + NADP+ <=> Acetoacetyl-CoA + NADPH + H+ (R01977, EC 1.1.1.36). Catalysed by acetoacetyl-CoA reductase: M911_13560.
  2-Oxoglutarate <=> L-Glutamate. L-Glutamate + NADP+ + H2O <=> 2-Oxoglutarate + Ammonia + NADPH + H+ (R00248, EC 1.4.1.13, 1.4.1.3, 1.4.1.4). Catalysed by glutamate dehydrogenase (NAD(P)+): M911_07265; glutamate dehydrogenase (NADP+): M911_11060; glutamate synthase (NADPH) small chain: gltD (M911_15965).
  5'-Methylthioadenosine <=> S-Methyl-5-thio-D-ribose 1-phosphate. 5'-Methylthioadenosine + Orthophosphate <=> Adenine + S-Methyl-5-thio-D-ribose 1-phosphate (R01402, EC 2.4.2.28). Catalysed by purine-nucleoside/S-methyl-5'-thioadenosine phosphorylase / adenosine deaminase: M911_15170.
  S-Methyl-5-thio-D-ribose 1-phosphate <=> S-Methyl-5-thio-D-ribulose 1-phosphate (R04420, EC 5.3.1.23). Catalysed by methylthioribose-1-phosphate isomerase: M911_08290.
  S-Methyl-5-thio-D-ribulose 1-phosphate <=> 2,3-Diketo-5-methylthiopentyl-1-phosphate. S-Methyl-5-thio-D-ribulose 1-phosphate <=> 2,3-Diketo-5-methylthiopentyl-1-phosphate + H2O (R07392, EC 4.2.1.109). Catalysed by methylthioribulose-1-phosphate dehydratase: M911_13165.
  2,3-Diketo-5-methylthiopentyl-1-phosphate <=> 1,2-Dihydroxy-5-(methylthio)pent-1-en-3-one. 2,3-Diketo-5-methylthiopentyl-1-phosphate + H2O <=> 1,2-Dihydroxy-5-(methylthio)pent-1-en-3-one + Orthophosphate (R07395, EC 3.1.3.77). Catalysed by enolase-phosphatase E1: M911_13170.
  trans-Anhydromevalonate 5-phosphate <=> Isopentenyl phosphate. trans-Anhydromevalonate 5-phosphate <=> Isopentenyl phosphate + CO2 (R12895, EC 4.1.1.126). Catalysed by flavin prenyltransferase: M911_03515.
  D-Ribulose 1,5-bisphosphate <=> 2-Phosphoglycolate + 3-Phospho-D-glycerate. D-Ribulose 1,5-bisphosphate + Oxygen <=> 3-Phospho-D-glycerate + 2-Phosphoglycolate (R03140, EC 4.1.1.39). Catalysed by ribulose-bisphosphate carboxylase large chain: rbcL, M911_12380; ribulose-bisphosphate carboxylase small chain: M911_12305, M911_13235, M911_16210.
  2-Phosphoglycolate <=> Glycolate. 2-Phosphoglycolate + H2O <=> Glycolate + Orthophosphate (R01334, EC 3.1.3.18). Catalysed by phosphoglycolate phosphatase: M911_06375, M911_14700.
  Glycolate + Oxygen <=> Glyoxylate + Hydrogen peroxide (R00475, EC 1.1.3.15). Catalysed by glycolate dehydrogenase FAD-linked subunit: M911_07975; glycolate dehydrogenase FAD-binding subunit: glcE (M911_08490); glycolate dehydrogenase iron-sulfur subunit: M911_01545, glcF (M911_08485).
  Glyoxylate + L-Glutamate <=> 2-Oxoglutarate + Glycine. Glycine + 2-Oxoglutarate <=> Glyoxylate + L-Glutamate (R00372, EC 2.6.1.44). Catalysed by alanine-glyoxylate transaminase / serine-glyoxylate transaminase / serine-pyruvate transaminase: M911_08480.
  Glyoxylate <=> Glycine. L-Alanine + Glyoxylate <=> Pyruvate + Glycine (R00369, EC 2.6.1.44). Catalysed by alanine-glyoxylate transaminase / serine-glyoxylate transaminase / serine-pyruvate transaminase: M911_08480.
  Phenylacetic acid <=> Phenylacetyl-CoA. ATP + Phenylacetic acid + CoA <=> AMP + Diphosphate + Phenylacetyl-CoA (R02539, EC 6.2.1.30). Catalysed by phenylacetate-CoA ligase: M911_09860.
  Oxaloacetate <=> L-Aspartate. L-Aspartate + 2-Oxoglutarate <=> Oxaloacetate + L-Glutamate (R00355, EC 2.6.1.1). Catalysed by aspartate aminotransferase: M911_06880.
  Coenzyme M 7-mercaptoheptanoylthreonine-phosphate heterodisulfide <=> Coenzyme B + Coenzyme M. Coenzyme B + Coenzyme M + 2 Oxidized ferredoxin <=> Coenzyme M 7-mercaptoheptanoylthreonine-phosphate heterodisulfide + 2 Reduced ferredoxin + 2 H+ (R11931, EC 1.8.7.3). Catalysed by heterodisulfide reductase subunit A2: M911_11230; heterodisulfide reductase subunit B2: M911_11215, M911_11235; heterodisulfide reductase subunit C2: M911_11220, M911_11240.
  Coenzyme M 7-mercaptoheptanoylthreonine-phosphate heterodisulfide <=> Coenzyme B + Coenzyme M. Coenzyme B + Coenzyme M + 2 Coenzyme F420 + 2 Reduced ferredoxin + 2 H+ <=> Coenzyme M 7-mercaptoheptanoylthreonine-phosphate heterodisulfide + 2 Reduced coenzyme F420 + 2 Oxidized ferredoxin (R11928, EC 1.8.98.4). Catalysed by heterodisulfide reductase subunit A2: M911_11230; heterodisulfide reductase subunit B2: M911_11215, M911_11235; heterodisulfide reductase subunit C2: M911_11220, M911_11240.
  Coenzyme M 7-mercaptoheptanoylthreonine-phosphate heterodisulfide <=> Coenzyme B + Coenzyme M. Coenzyme B + Coenzyme M + 2 Reduced ferredoxin + 2 H+ <=> Coenzyme M 7-mercaptoheptanoylthreonine-phosphate heterodisulfide + 2 Oxidized ferredoxin + 2 Hydrogen (R11943, EC 1.8.98.5). Catalysed by heterodisulfide reductase subunit A2: M911_11230; heterodisulfide reductase subunit B2: M911_11215, M911_11235; heterodisulfide reductase subunit C2: M911_11220, M911_11240.
  Coenzyme M 7-mercaptoheptanoylthreonine-phosphate heterodisulfide <=> Coenzyme B + Coenzyme M. Coenzyme B + Coenzyme M + 2 Reduced ferredoxin + 2 CO2 + 2 H+ <=> Coenzyme M 7-mercaptoheptanoylthreonine-phosphate heterodisulfide + 2 Oxidized ferredoxin + 2 Formate (R11944, EC 1.8.98.6). Catalysed by heterodisulfide reductase subunit A2: M911_11230; heterodisulfide reductase subunit B2: M911_11215, M911_11235; heterodisulfide reductase subunit C2: M911_11220, M911_11240.
  Indoleglycerol phosphate <=> Indole. Indoleglycerol phosphate <=> Indole + D-Glyceraldehyde 3-phosphate (R02340, EC 4.2.1.20). Catalysed by tryptophan synthase alpha chain: M911_05965; tryptophan synthase beta chain: M911_05460, M911_05960.
  Nitrogen <=> Ammonia. 16 ATP + Nitrogen + 8 Reduced ferredoxin + 8 H+ + 16 H2O <=> 16 Orthophosphate + 16 ADP + 8 Oxidized ferredoxin + 2 Ammonia + Hydrogen (R05185, EC 1.18.6.1). Catalysed by nitrogenase molybdenum-iron protein alpha chain: M911_07930; nitrogenase iron protein NifH: nifH (M911_07925); nitrogenase molybdenum-iron protein beta chain: M911_07935.
  Acetate <=> Acetyl-CoA. ATP + Acetate + CoA <=> AMP + Diphosphate + Acetyl-CoA (R00235, EC 6.2.1.1). Catalysed by acetyl-CoA synthetase: M911_06660.
  5,10-Methylenetetrahydrofolate <=> 5-Methyltetrahydrofolate. 5-Methyltetrahydrofolate + NAD+ <=> 5,10-Methylenetetrahydrofolate + NADH + H+ (R07168, EC 1.5.1.54). Catalysed by methylenetetrahydrofolate reductase (NADH): M911_14760.
  Thiamin monophosphate <=> Thiamine. Thiamin monophosphate + H2O <=> Thiamine + Orthophosphate (R02135, EC 3.1.3.1, 3.1.3.100). Catalysed by alkaline phosphatase: M911_13305; ribosome biogenesis GTPase / thiamine phosphate phosphatase: M911_05160.
  L-Tryptophan <=> Tryptamine. L-Tryptophan <=> Tryptamine + CO2 (R00685, EC 4.1.1.105, 4.1.1.28). Catalysed by aromatic-L-amino-acid/L-tryptophan decarboxylase: M911_09955.
  3-Ureidopropionate <=> beta-Alanine. 3-Ureidopropionate + H2O <=> beta-Alanine + CO2 + Ammonia (R00905, EC 3.5.1.6). Catalysed by beta-ureidopropionase / N-carbamoyl-L-amino-acid hydrolase: M911_00590.
  (R)-3-Ureidoisobutyrate <=> (R)-3-Amino-2-methylpropanoate. (R)-3-Ureidoisobutyrate + H2O <=> (R)-3-Amino-2-methylpropanoate + CO2 + Ammonia (R04666, EC 3.5.1.6). Catalysed by beta-ureidopropionase / N-carbamoyl-L-amino-acid hydrolase: M911_00590.
  L-Threonine <=> 2-Oxobutanoate. L-Threonine <=> 2-Oxobutanoate + Ammonia (R00996, EC 4.3.1.19). Catalysed by threonine dehydratase: M911_13800.
  7,8-Dihydroneopterin 3'-triphosphate <=> 6-Pyruvoyltetrahydropterin. 7,8-Dihydroneopterin 3'-triphosphate <=> 6-Pyruvoyltetrahydropterin + Triphosphate (R04286, EC 4.2.3.12). Catalysed by 6-pyruvoyltetrahydropterin/6-carboxytetrahydropterin synthase: M911_03195.
  L-Serine <=> O-Acetyl-L-serine. L-Serine + Acetyl-CoA <=> O-Acetyl-L-serine + CoA (R00586, EC 2.3.1.30). Catalysed by serine O-acetyltransferase: M911_10820.
  L-Tyrosine <=> Tyramine. L-Tyrosine <=> Tyramine + CO2 (R00736, EC 4.1.1.28). Catalysed by aromatic-L-amino-acid/L-tryptophan decarboxylase: M911_09955.
  Ammonia <=> L-Glutamine. ATP + L-Glutamate + Ammonia <=> ADP + Orthophosphate + L-Glutamine (R00253, EC 6.3.1.2). Catalysed by glutamine synthetase: glnA (M911_16515).
  (2R)-3-Sulfolactate <=> 3-Sulfopyruvate. (2R)-3-Sulfolactate + NAD+ <=> 3-Sulfopyruvate + NADH + H+ (R07136, EC 1.1.1.37). Catalysed by malate dehydrogenase: M911_15375.
  Sedoheptulose 7-phosphate <=> D-glycero-beta-D-manno-Heptose 7-phosphate (R05645, EC 5.3.1.28). Catalysed by D-sedoheptulose 7-phosphate isomerase: M911_02630.
